model_Cauris2020 (icakin/Candidas): Sulfur metabolism
Organism: an organism or community that the file does not name
9 reactions and 13 genes.

1. ATP + Sulfate <=> Diphosphate + Adenylyl sulfate, EC 2.7.7.4
   C00059_Sulfate + C00002_ATP <-> C00224_Adenylyl sulfate + C00013_Diphosphate  (cytoplasmic)
   Genes: CJI97_001895
   KEGG R00529

2. ADP + Sulfate <=> Orthophosphate + Adenylyl sulfate, EC 2.7.7.5
   C00008_ADP + C00059_Sulfate <-> C00224_Adenylyl sulfate + C00009_Orthophosphate  (cytoplasmic)
   Genes: CJI97_001174
   KEGG R00530

3. ATP + Adenylyl sulfate => ADP + 3'-Phosphoadenylyl sulfate, EC 2.7.1.25
   C00002_ATP + C00224_Adenylyl sulfate -> C00008_ADP + C00053_3'-Phosphoadenylyl sulfate  (cytoplasmic)
   Genes: CJI97_003066
   KEGG R00509

4. 3'-Phosphoadenylyl sulfate + H2O => Adenylyl sulfate + Orthophosphate, EC 3.1.3.7
   C00053_3'-Phosphoadenylyl sulfate + C00001 -> C00224_Adenylyl sulfate + C00009_Orthophosphate  (cytoplasmic)
   Genes: CJI97_002459
   KEGG R00508

5. Thioredoxin + 3'-Phosphoadenylyl sulfate => Thioredoxin disulfide + Sulfite + Adenosine 3',5'-bisphosphate, EC 1.8.4.8
   C00342_Thioredoxin + C00053_3'-Phosphoadenylyl sulfate -> C00094_Sulfite + C00054_Adenosine 3',5'-bisphosphate + C00343_Thioredoxin disulfide  (cytoplasmic)
   Genes: CJI97_005391
   KEGG R02021

6. Sulfite + 3 NADPH + 3 H+ => Hydrogen sulfide + 3 NADP+ + 3 H2O, EC 1.8.1.2
   C00094_Sulfite + 3 C00005_NADPH + 3 C00080_H+ -> C00283_Hydrogen sulfide + 3 C00006_NADP+ + 3 C00001  (cytoplasmic)
   Genes: CJI97_003625 or CJI97_001382
   KEGG R00858

7. O-Succinyl-L-homoserine + Hydrogen sulfide => L-Homocysteine + Succinate, EC 2.5.1.48
   C00283_Hydrogen sulfide + C01118_O-Succinyl-L-homoserine -> C00155_L-Homocysteine + C00042_Succinate  (cytoplasmic)
   Genes: CJI97_003300
   KEGG R01288

8. O-Acetyl-L-serine + Hydrogen sulfide => L-Cysteine + Acetate, EC 2.5.1.65, 2.5.1.47
   C00283_Hydrogen sulfide + C00979_O-Acetyl-L-serine -> C00097_L-Cysteine + C00033_Acetate  (cytoplasmic)
   Genes: CJI97_004588 or CJI97_005511 or CJI97_003587 or CJI97_004834
   KEGG R00897

9. Thiosulfate + Cyanide ion <=> Sulfite + Thiocyanate, EC 2.8.1.1
   C00177_Cyanide ion + C00320_Thiosulfate + 2 C00080_H+ <-> C00094_Sulfite + C01755_Thiocyanate  (cytoplasmic)
   Genes: CJI97_003898
   KEGG R01931